AGORA2 Escherichia coli KTE216: CoA synthesis
Organism: Escherichia coli KTE216
13 reactions and 11 genes.

1. ATP:Pantothenate 4-Phosphotransferase, EC 2.7.1.33
   ATP + pantetheine <-> ADP + H+ + Pantetheine 4-phosphate  (cytosol)
   Genes: 1181762.3.4877_7.peg

2. Phosphopantetheine Adenylyltransferase (Ec 2.7.7.3)
   ATP + H+ + Pantetheine 4-phosphate -> Dephospho-CoA + Diphosphate  (cytosol)
   Genes: 1181762.3.4511_15.peg

3. Dephospho Coenzyme A Kinase, EC 2.7.1.24
   ATP + Dephospho-CoA -> ADP + CoA + H+  (cytosol)
   Genes: 1181762.3.532_12.peg

4. 2 dehydropantoate formaldehyde lyase 3 methyl 2 oxobutanoate forming
   2-Dehydropantoate <-> 3-methyl-2-oxobutanoate + formaldehyde  (cytosol)
   Genes: A177_RS20615

5. 3-methyl-2-oxobutanoate hydroxymethyltransferase, EC 2.1.2.11
   3-methyl-2-oxobutanoate + H2O + 5,10-Methylenetetrahydrofolate -> 2-Dehydropantoate + 5,6,7,8-Tetrahydrofolate  (cytosol)
   Genes: 1181762.3.566.peg

6. 2-dehydropantoate 2-reductase, EC 1.1.1.169
   2-Dehydropantoate + H+ + NADPH -> NADP+ + (R)-Pantoate  (cytosol)
   Genes: 1181762.3.814.peg

7. pantothenate synthase, EC 6.3.2.1
   beta-alanine + ATP + (R)-Pantoate -> AMP + H+ + (R)-Pantothenate + Diphosphate  (cytosol)
   Genes: 1181762.3.565.peg

8. Pantothenate Kinase, EC 2.7.1.33
   ATP + (R)-Pantothenate -> D-4-Phosphopantothenate + ADP + H+  (cytosol)
   Genes: 1181762.3.4877_7.peg

9. Phosphopantothenate-Cysteine Ligase, EC 6.3.2.-, 6.3.2.5
   D-4-Phosphopantothenate + ATP + L-cysteine -> N-((R)-4-Phosphopantothenoyl)-L-cysteine + AMP + H+ + Diphosphate  (cytosol)
   Genes: A177_RS22585

10. Phosphopantothenoylcysteine Decarboxylase, EC 4.1.1.36
   N-((R)-4-Phosphopantothenoyl)-L-cysteine + H+ -> CO2 + Pantetheine 4-phosphate  (cytosol)
   Genes: 1181762.3.4516.peg

11. (R)-4-Phosphopantothenate:L-Cysteine Ligase Ec:6.3.2.5
   D-4-Phosphopantothenate + CTP + L-cysteine -> N-((R)-4-Phosphopantothenoyl)-L-cysteine + CMP + H+ + Diphosphate  (cytosol)
   Genes: 1181762.3.4516.peg

12. acyl-carrier protein synthase, EC 2.7.8.7
   apoprotein + CoA -> acyl carrier protein + H+ + adenosine 3,5-bismonophosphate(4-)  (cytosol)
   Genes: A177_RS03875

13. [acyl-carrier-protein] phosphodiesterase, EC 3.1.4.14
   acyl carrier protein + H2O -> apoprotein + H+ + Pantetheine 4-phosphate  (cytosol)
   Genes: A177_RS15595